One subsystem of complete metabolite info (LewisLabUCSD/celegans_reconciliation), a genome-scale metabolic model of an organism or community that the file does not name: 52 reactions and 36 genes.

reaction | equation | compartment | EC | gene rule | PMID
Isoleucine transaminase | akdhap [cytosol] + Isocitrate [cytosol] => (S)-3-Methyl-2-oxopentanoate [cytosol] + L-Glutamine [extracellular space] | several | 2.6.1.42 | (bcat-1) or (Y44A6D.5) | 11035803
2-oxoisovalerate dehydrogenase (acylating; 3-methyl-2-oxopentanoate) | (S)-3-Methyl-2-oxopentanoate [cytosol] + CO2 [nucleus] + N4 Acetylaminobutanal [cytosol] <=> Carbon monoxide [extracellular space] + Nicotinate [extracellular space] + 2-Methylbutanoyl-CoA [cytosol] | several | 1.2.1.25 | (ZK669.4 and tag-172 and LLC1.3) or (ZK669.4 and Y39E4A.3 and LLC1.3) | -
2-methylacyl-CoA dehydrogenase | Guanine [mitochondrion] + fa9p0isocrn [mitochondrion] + 2-Methylbutanoyl-CoA [cytosol] => fad_stem_group [cytosol] + Trans-2-Methylbut-2-enoyl-CoA [cytosol] | several | 1.3.99.12 | (K09H11.1) or (acdh-8) | -
Tiglyl-CoA hydratase | h_i + Trans-2-Methylbut-2-enoyl-CoA => (S)-3-Hydroxy-2-methylbutyryl-CoA | cytosol | 4.2.1.17 | (T08B2.7) or (ech-7) or (ech-6) or (ech-5) or (ech-3) or (ech-1) | -
(2S,3S)-3-hydroxy-2-methylbutanoyl-CoA:NAD+ oxidoreductase | N4 Acetylaminobutanal [cytosol] + (S)-3-Hydroxy-2-methylbutyryl-CoA [cytosol] <=> Guanine [mitochondrion] + Nicotinate [extracellular space] + 2-Methyl-3-acetoacetyl-CoA [cytosol] | several | 1.1.1.35 | (hacd-1) or (F54C8.1) or (ech-9) or (ech-8) or (B0272.3) or (ard-1) | -
acetyl-CoA:propanoyl-CoA 2-C-acetyltransferase | CO2 [nucleus] + 2-Methyl-3-acetoacetyl-CoA [cytosol] <=> Acetyl-CoA [cytosol] + pnto_R [extracellular space] | several | 2.3.1.16 | F53A2.7 | -
Hydroxymethylglutaryl-CoA lyase | 3 Hydroxy L kynurenine [mitochondrion] <=> Acetoacetate [cytosol] + Acetyl-CoA [cytosol] | several | 4.1.3.4 | Y71G12B.10 | -
succinyl-CoA:acetoacetate CoA-transferase | Acetoacetate [cytosol] + Stearoylcarnitine [mitochondrion] <=> Stearoyl-CoA (n-C18:0CoA) [cytosol] + Acetoacetyl-CoA [cytosol] | several | 2.8.3.5 | C05C10.3 | -
3-Methylbutanoyl-CoA:(acceptor) 2,3-oxidoreductase | Guanine [mitochondrion] + fa9p0isocrn [mitochondrion] + Inosine [nucleus] => fad_stem_group [cytosol] + 3-Methylbut-2-enoyl-CoA [cytosol] | several | 1.3.99.10 | ivd-1 | -
3-Methylcrotonoyl-CoA:carbon-dioxide ligase (ADP-forming) | Hydrogen sulfide [mitochondrion] + L-Allo-threonine [cytosol] + 3-Methylbut-2-enoyl-CoA [cytosol] => phenanthrene [cytosol] + 2 Guanine [mitochondrion] + Adenosylcobalamin [nucleus] + 3-Methylglutaconyl-CoA [cytosol] | several | 6.4.1.4 | F32B6.2 | -
Methylglutaconyl-CoA hydratase | 3 Hydroxy L kynurenine [mitochondrion] <=> h_i [cytosol] + 3-Methylglutaconyl-CoA [cytosol] | several | 4.2.1.18 | ech-5 | -
Methylacrylyl-CoA hydratase | h_i + 2-Methylprop-2-enoyl-CoA <=> (S)-3-Hydroxyisobutyryl-CoA | cytosol | 4.2.1.17 | (ech-7) or (T08B2.7) or (ech-6) or (ech-5) or (ech-3) or (ech-1) | -
3-hydroxyisobutyryl-CoA hydrolase | Carbonic acid [mitochondrion] + (S)-3-Hydroxyisobutyryl-CoA [cytosol] <=> guln [cytosol] + Coenzyme A [mitochondrion] + 3-Hydroxy-2-methylpropanoate [mitochondrion] | several | 3.1.2.4 | F09F7.4 | -
RXN909_29_c | 1D-myo-Inositol 3-phosphate [cytosol] + Guanine [mitochondrion] + CO2 [nucleus] <=> h_i [cytosol] + 5,10-Methylenetetrahydrofolate [mitochondrion] | several | - | - | -
3-Hydroxyisopentyl-CoA hydro-lyase | h_i + 3-Methylbut-2-enoyl-CoA => 3-Hydroxyisovaleryl-CoA | cytosol | 4.2.1.17 | (ech-7) or (T08B2.7) or (ech-6) or (ech-5) or (ech-3) or (ech-1) | -
(S)-Methylmalonate semialdehyde:NAD+ oxidoreductase | h_i [cytosol] + N4 Acetylaminobutanal [cytosol] + Methanol [extracellular space] => 1D-myo-Inositol 3-phosphate [cytosol] + 2 Guanine [mitochondrion] + Nicotinate [extracellular space] | several | 1.2.1.3 | (alh-2) or (alh-1) | 15996007
RXN909_34_c | Guanine [mitochondrion] + fa9p0isocrn [mitochondrion] + Inosine [nucleus] => fad_stem_group [cytosol] + 3-Methylbut-2-enoyl-CoA [cytosol] | several | 1.3.99.3 | (K09H11.1) or (acdh-8) | -
RXN909_24_c | Guanine [mitochondrion] + fa9p0isocrn [mitochondrion] + Hexadecanal [cytosol] => fad_stem_group [cytosol] + 2-Methylprop-2-enoyl-CoA [cytosol] | several | 1.3.99.3 | (K09H11.1) or (acdh-8) | -
2-oxoisovalerate dehydrogenase (acylating) | 3-Methyl-2-oxobutanoate [cytosol] + CO2 [nucleus] + N4 Acetylaminobutanal [cytosol] <=> Carbon monoxide [extracellular space] + Nicotinate [extracellular space] + Hexadecanal [cytosol] | several | 1.2.1.25 | (ZK669.4 and tag-172 and LLC1.3) or (ZK669.4 and Y39E4A.3 and LLC1.3) | -
3-hydroxy-2-methylbutyryl-CoA dehydrogenase | N4 Acetylaminobutanal [cytosol] + (S)-3-Hydroxy-2-methylbutyryl-CoA [cytosol] => Guanine [mitochondrion] + Nicotinate [extracellular space] + 2-Methyl-3-acetoacetyl-CoA [cytosol] | several | 1.1.1.178 | ard-1 | -
Leucine transaminase | akdhap [cytosol] + D-Lactaldehyde [cytosol] <=> 4-Methyl-2-oxopentanoate [cytosol] + L-Glutamine [extracellular space] | several | 2.6.1.42 | (bcat-1) or (Y44A6D.5) | -
branched-chain α-keto acid dehydrogenase complex (for 4-mehtyl-2-oxopentanoate) | 4-Methyl-2-oxopentanoate [cytosol] + CO2 [nucleus] + N4 Acetylaminobutanal [cytosol] => Carbon monoxide [extracellular space] + Nicotinate [extracellular space] + Inosine [nucleus] | several | 1.2.1.25 | (ZK669.4 and tag-172 and LLC1.3) or (ZK669.4 and Y39E4A.3 and LLC1.3) | -
Valine transaminase | akdhap [cytosol] + Vaccenic acid [mitochondrion] <=> 3-Methyl-2-oxobutanoate [cytosol] + L-Glutamine [extracellular space] | several | 2.6.1.42 | (bcat-1) or (Y44A6D.5) | -
Hydroxymethylglutaryl-CoA lyase | 3 Hydroxy L kynurenine [nucleus] <=> Acetoacetate [mitochondrion] + Acetyl-CoA [mitochondrion] | several | 4.1.3.4 | Y71G12B.10 | -
succinyl-CoA:acetoacetate CoA-transferase | Acetoacetate [mitochondrion] + stearoyl_acps [cytosol] <=> Stearoyl-CoA (n-C18:0CoA) [nucleus] + Acetoacetyl-CoA [mitochondrion] | several | 2.8.3.5 | C05C10.3 | -
acetyl-CoA:propanoyl-CoA 2-C-acetyltransferase | Coenzyme A [extracellular space] + 2-Methyl-3-acetoacetyl-CoA [mitochondrion] <=> Acetyl-CoA [mitochondrion] + pnto_R [nucleus] | several | 2.3.1.16 | (F53A2.7) or (B0303.3) | -
Methylglutaconyl-CoA hydratase | 3 Hydroxy L kynurenine [nucleus] <=> Carbonic acid [extracellular space] + 3-Methylglutaconyl-CoA [mitochondrion] | several | 4.2.1.18 | ech-5 | -
Methylacrylyl-CoA hydratase | Carbonic acid [extracellular space] + 2-Methylprop-2-enoyl-CoA [mitochondrion] <=> (S)-3-Hydroxyisobutyryl-CoA [mitochondrion] | several | 4.2.1.17 | (ech-7) or (ech-6) or (ech-5) or (ech-3) or (ech-1) | -
3-hydroxyisobutyryl-CoA hydrolase | Carbonic acid [extracellular space] + (S)-3-Hydroxyisobutyryl-CoA [mitochondrion] <=> L-Gulono-1,4-lactone [cytosol] + Coenzyme A [extracellular space] + 3-Hydroxy-2-methylpropanoate [cytosol] | several | 3.1.2.4 | F09F7.4 | -
3-hydroxyisobutyrate dehydrogenase | Sodium + 3-Hydroxy-2-methylpropanoate <=> L-Gulono-1,4-lactone + MMF6 + Naclys | cytosol | 1.1.1.31 | B0250.5 | -
L-3-amino-isobutanoate:2-oxoglutarate aminotransferase | L-Glutaminyl-tRNA(Gln) [cytosol] + MMF6 [cytosol] => 2-Oxoglutarate [extracellular space] + L-3-Amino-isobutanoate [mitochondrion] | several | 2.6.1.22 | gta-1 | -
Isoleucine transaminase | 2-Oxoglutarate [extracellular space] + Isocitrate [nucleus] => (S)-3-Methyl-2-oxopentanoate [mitochondrion] + L-Glutaminyl-tRNA(Gln) [cytosol] | several | 2.6.1.42 | (bcat-1) or (Y44A6D.5) | 11035803
2-oxoisovalerate dehydrogenase (acylating; 3-methyl-2-oxopentanoate) | (S)-3-Methyl-2-oxopentanoate [mitochondrion] + Coenzyme A [extracellular space] + Sodium [cytosol] <=> CO2 [extracellular space] + Naclys [cytosol] + 2-Methylbutanoyl-CoA [mitochondrion] | several | 1.2.1.25 | (ZK669.4 and tag-172 and LLC1.3) or (ZK669.4 and Y39E4A.3 and LLC1.3) | -
2-methylacyl-CoA dehydrogenase | L-Gulono-1,4-lactone [cytosol] + Flavin adenine dinucleotide oxidized [extracellular space] + 2-Methylbutanoyl-CoA [mitochondrion] => Flavin adenine dinucleotide reduced [extracellular space] + Trans-2-Methylbut-2-enoyl-CoA [mitochondrion] | several | 1.3.99.12 | (acdh-7) or (acdh-10) or (acdh-8) or (acdh-3) | -
Tiglyl-CoA hydratase | Carbonic acid [extracellular space] + Trans-2-Methylbut-2-enoyl-CoA [mitochondrion] => (S)-3-Hydroxy-2-methylbutyryl-CoA [mitochondrion] | several | 4.2.1.17 | (ech-7) or (ech-6) or (ech-5) or (ech-3) or (ech-1) | -
(2S,3S)-3-hydroxy-2-methylbutanoyl-CoA:NAD+ oxidoreductase | Sodium [cytosol] + (S)-3-Hydroxy-2-methylbutyryl-CoA [mitochondrion] <=> L-Gulono-1,4-lactone [cytosol] + Naclys [cytosol] + 2-Methyl-3-acetoacetyl-CoA [mitochondrion] | several | 1.1.1.35 | (F54C8.1) or (ech-9) or (B0272.3) or (ard-1) | -
2-oxoisovalerate dehydrogenase (acylating) | 3-Methyl-2-oxobutanoate [mitochondrion] + Coenzyme A [extracellular space] + Sodium [cytosol] <=> CO2 [extracellular space] + Naclys [cytosol] + Hexadecanal [extracellular space] | several | 1.2.1.25 | (ZK669.4 and tag-172 and LLC1.3) or (ZK669.4 and Y39E4A.3 and LLC1.3) | -
isobutyryl-CoA dehydrogenase | L-Gulono-1,4-lactone [cytosol] + Flavin adenine dinucleotide oxidized [extracellular space] + Hexadecanal [extracellular space] => Flavin adenine dinucleotide reduced [extracellular space] + 2-Methylprop-2-enoyl-CoA [mitochondrion] | several | 1.3.99.12 | acdh-3 | -
RXN909_24_m | L-Gulono-1,4-lactone [cytosol] + Flavin adenine dinucleotide oxidized [extracellular space] + Hexadecanal [extracellular space] => Flavin adenine dinucleotide reduced [extracellular space] + 2-Methylprop-2-enoyl-CoA [mitochondrion] | several | 1.3.99.3 | (acdh-7) or (acdh-10) or (acdh-8) | -
3-Methylbutanoyl-CoA:(acceptor) 2,3-oxidoreductase | L-Gulono-1,4-lactone [cytosol] + Flavin adenine dinucleotide oxidized [extracellular space] + Isopentenyl diphosphate [cytosol] => Flavin adenine dinucleotide reduced [extracellular space] + 3-Methylbut-2-enoyl-CoA [mitochondrion] | several | 1.3.99.10 | ivd-1 | -
3-Methylcrotonoyl-CoA:carbon-dioxide ligase (ADP-forming) | hak2lgchol [cytosol] + ATP C10H12N5O13P3 [extracellular space] + 3-Methylbut-2-enoyl-CoA [mitochondrion] => L-Phenylalanyl-tRNA(Phe) [mitochondrion] + 2 L-Gulono-1,4-lactone [cytosol] + ADP C10H12N5O10P2 [extracellular space] + 3-Methylglutaconyl-CoA [mitochondrion] | several | 6.4.1.4 | F32B6.2 | -
RXN909_29_m | Myo-Inositol hexakisphosphate [cytosol] + L-Gulono-1,4-lactone [cytosol] + Coenzyme A [extracellular space] <=> Carbonic acid [extracellular space] + 5,10-Methylenetetrahydrofolate [nucleus] | several | - | - | -
3-Hydroxyisopentyl-CoA hydro-lyase | Carbonic acid [extracellular space] + 3-Methylbut-2-enoyl-CoA [mitochondrion] => 3-Hydroxyisovaleryl-CoA [mitochondrion] | several | 4.2.1.17 | (ech-7) or (ech-6) or (ech-5) or (ech-3) or (ech-1) | -
(S)-Methylmalonate semialdehyde:NAD+ oxidoreductase | Carbonic acid [extracellular space] + Sodium [cytosol] + 3-Mercaptolactate [cytosol] => Myo-Inositol hexakisphosphate [cytosol] + 2 L-Gulono-1,4-lactone [cytosol] + Naclys [cytosol] | several | 1.2.1.3 | (alh-9) or (alh-2) or (alh-1) | 15996007
RXN909_34_m | L-Gulono-1,4-lactone [cytosol] + Flavin adenine dinucleotide oxidized [extracellular space] + Isopentenyl diphosphate [cytosol] => Flavin adenine dinucleotide reduced [extracellular space] + 3-Methylbut-2-enoyl-CoA [mitochondrion] | several | 1.3.99.3 | (acdh-7) or (acdh-10) or (acdh-8) | -
Methylmalonate-semialdehyde dehydrogenase (acylating) | Carbonic acid [extracellular space] + Coenzyme A [extracellular space] + MMF6 [cytosol] + Sodium [cytosol] => hak2lgchol [cytosol] + L-Gulono-1,4-lactone [cytosol] + Naclys [cytosol] + pnto_R [nucleus] | several | 1.2.1.27 | alh-8 | -
3-hydroxy-2-methylbutyryl-CoA dehydrogenase | Sodium [cytosol] + (S)-3-Hydroxy-2-methylbutyryl-CoA [mitochondrion] => L-Gulono-1,4-lactone [cytosol] + Naclys [cytosol] + 2-Methyl-3-acetoacetyl-CoA [mitochondrion] | several | 1.1.1.178 | ard-1 | -
Leucine transaminase | 2-Oxoglutarate [extracellular space] + lcar [cytosol] <=> 4-Methyl-2-oxopentanoate [mitochondrion] + L-Glutaminyl-tRNA(Gln) [cytosol] | several | 2.6.1.42 | (bcat-1) or (Y44A6D.5) | -
branched-chain α-keto acid dehydrogenase complex (for 4-mehtyl-2-oxopentanoate) | 4-Methyl-2-oxopentanoate [mitochondrion] + Coenzyme A [extracellular space] + Sodium [cytosol] => CO2 [extracellular space] + Naclys [cytosol] + Isopentenyl diphosphate [cytosol] | several | 1.2.1.25 | (ZK669.4 and tag-172 and LLC1.3) or (ZK669.4 and Y39E4A.3 and LLC1.3) | -
Valine transaminase | 2-Oxoglutarate [extracellular space] + Vaccenyl coenzyme A [mitochondrion] <=> 3-Methyl-2-oxobutanoate [mitochondrion] + L-Glutaminyl-tRNA(Gln) [cytosol] | several | 2.6.1.42 | (bcat-1) or (Y44A6D.5) | -
3-hydroxyisobutyrate dehydrogenase | Sodium + 3-Hydroxy-2-methylpropanoate => L-Gulono-1,4-lactone + Naclys + 3-Mercaptolactate | cytosol | 1.1.1.35 | (F54C8.1) or (ech-9) or (B0272.3) | -
3-hydroxyisobutyrate dehydrogenase | N4 Acetylaminobutanal [cytosol] + 3-Hydroxy-2-methylpropanoate [nucleus] => Guanine [mitochondrion] + Nicotinate [extracellular space] + Methanol [extracellular space] | several | 1.1.1.35 | (hacd-1) or (F54C8.1) or (ech-9) or (ech-8) or (B0272.3) | -

Subsystem: val,leu,ile degradation